Organism: Bos taurus
Category: Metabolite Pathway / Metabolic
Propagated by homology from SMP0032558

## Description
A triglyceride (TG, triacylglycerol, TAG, or triacylglyceride) is an ester derived from glycerol and three fatty acids. Triglycerides are the main constituents of body fat in humans and other animals, as well as vegetable fat. They are also present in the blood to enable the bidirectional transference of adipose fat and blood glucose from the liver, and are a major component of human skin oils. (Wikipedia) De novo biosynthesis of triglycerides is also known as the phosphatidic acid pathway, and it is mainly associated with the liver and adipose tissue. All membrane-localized enzymes are coloured dark green in the image. First, dihydroxyacetone phosphate (or glycerone phosphate) from glycolysis is used by the cytosolic enzyme glycerol-3-phosphate dehydrogenase [NAD(+)] to synthesize sn-glycerol 3-phosphate. Second, the mitochondrial outer membrane enzyme glycerol-3-phosphate acyltransferase esterifies an acyl-group to the sn-1 position of sn-glycerol 3-phosphate to form 1-acyl-sn-glycerol 3-phosphate (lysophosphatidic acid or LPA). The next three steps are localized to the endoplasmic reticulum membrane. The enzyme 1-acyl-sn-glycerol-3-phosphate acyltransferase converts LPA into phosphatidic acid (1,2-diacyl-sn-glycerol 3-phosphate) by esterifying an acyl-group to the sn-2 position of the glycerol backbone. Next, magnesium-dependent phosphatidate phosphatase catalyzes the conversion of phosphatidic acid into diacylglycerol. Last, the enzyme diacylglycerol O-acyltransferase synthesizes triacylglycerol from diacylglycerol and a fatty acyl-CoA.

## Proteins
Glycerol-3-phosphate dehydrogenase [NAD(+)], cytoplasmic (GPD1, Q5EA88)

## Metabolites
Coenzyme A; DG(14:1(9Z)/20:2(11Z,14Z)/0:0); Dihydroxyacetone phosphate; Eicosadienoyl-CoA; Glycerol 3-phosphate; Hydrogen Ion; LysoPA(14:1(9Z)/0:0); Myristoleoyl-CoA; NAD; NADH; PA(14:1(9Z)/20:2(11Z,14Z)); Phosphate; Stearidonoyl-CoA; TG(14:1(9Z)/20:2(11Z,14Z)/18:4(6Z,9Z,12Z,15Z)); Water

## Reactions among these elements
1. Dihydroxyacetone phosphate + NADH => Glycerol 3-phosphate + NAD; catalyst: Glycerol-3-phosphate dehydrogenase [NAD(+)], cytoplasmic (GPD1)
2. Myristoleoyl-CoA + Glycerol 3-phosphate => Coenzyme A + LysoPA(14:1(9Z)/0:0); catalyst: Glycerol-3-phosphate acyltransferase (GNPAT)
3. LysoPA(14:1(9Z)/0:0) + Eicosadienoyl-CoA => Coenzyme A + PA(14:1(9Z)/20:2(11Z,14Z)); catalyst: 1-Acyl-sn-glycerol-3-phosphate acyltransferase (AGPAT1)
4. PA(14:1(9Z)/20:2(11Z,14Z)) + Water => DG(14:1(9Z)/20:2(11Z,14Z)/0:0) + Phosphate; catalyst: Phosphatidate phosphatase
5. DG(14:1(9Z)/20:2(11Z,14Z)/0:0) + Stearidonoyl-CoA => TG(14:1(9Z)/20:2(11Z,14Z)/18:4(6Z,9Z,12Z,15Z)) + Coenzyme A; catalyst: Diacylglycerol O-acyltransferase

## References
PMID 16305752, PMID 16276094, PMID 11860120, PMID 19393038, PMID 11827942, PMID 12077321

Pathway: De Novo Triacylglycerol Biosynthesis TG(14:1(9Z)/20:2(11Z,14Z)/18:4(6Z,9Z,12Z,15Z)) (SMP0159153, PW160822)